UDPNAGSYN-PWY, GLYCOLYSIS, GLUCONEO-PWY, PWY-5659, P122-PWY in Lactiplantibacillus plantarum WCFS1
Subsystem of Generated from BioCyc Pathway/Genome Database (SystemsBioinformatics/pub-data), a genome-scale metabolic model of Lactiplantibacillus plantarum WCFS1. It holds 3 reactions and 1 gene.

1. PGLUCISOM-RXN-GLC-6-P//FRUCTOSE-6P.21., EC 5.3.1.9
   beta-D-glucose 6-phosphate ⇌ beta-D-fructofuranose 6-phosphate  (CCO-CYTOSOL)
   Genes: lp_2502
   Note: BIOCYC: PGLUCISOM-RXN

2. PGLUCISOM-RXN-ALPHA-GLC-6-P//FRUCTOSE-6P.27., EC 5.3.1.9
   alpha-D-glucose 6-phosphate ⇌ beta-D-fructofuranose 6-phosphate  (CCO-CYTOSOL)
   Genes: lp_2502
   Note: BIOCYC: PGLUCISOM-RXN

3. beta-D-Glucose 6-phosphate ketol-isomerase (PGLUCISOM-RXN), EC 5.3.1.9
   D-glucopyranose 6-phosphate ⇌ beta-D-fructofuranose 6-phosphate  (CCO-CYTOSOL)
   Genes: lp_2502
   Note: BIOCYC: PGLUCISOM-RXN